One subsystem of Core_model_1_0_0_alpha (Subasree514/Flux_Simulations), a genome-scale metabolic model of an organism or community that the file does not name: 3 reactions.

1. RXN0-5224:NIL, EC 4.2.1.1
   CARBON-DIOXIDE + H2O ⇌ H2CO3 + H+  (cytoplasm)

2. RXN0-5224:NIL, EC 4.2.1.1
   CARBON-DIOXIDE + H2O ⇌ H2CO3 + H+  (mitochondrion)

3. RXN0-5224:NIL, EC 4.2.1.1
   CARBON-DIOXIDE + H2O ⇌ H2CO3 + H+  (plastid)

Subsystem: cyanate degradation